Enterobacter-Hormaechei (paromita98/RECONSTRUCTION-OF-GENOME-SCALE-METABOLIC-MODEL): D-arabinose degradation II
Organism: Enterobacter hormaechei
4 reactions and 2 genes.

1. D-arabinose aldose-ketose-isomerase (rxn01152_c0), EC 5.3.1.3
   D-Arabinose <=> D-Ribulose  (cytosol)
   Genes: NZ_CP035385_1_1023074_1024849

2. ATP:D-ribulose 5-phosphotransferase (rxn01114_c0), EC 2.7.1.16
   ATP + D-Ribulose => H+ + ADP + D-Ribulose5-phosphate  (cytosol)
   Genes: NZ_CP035385_1_695027_693372

3. L-fucose aldose-ketose-isomerase (rxn02263_c0), EC 5.3.1.3
   L-Fucose <=> L-Fuculose  (cytosol)
   Genes: NZ_CP035385_1_1023074_1024849

4. D-arabinose aldose-ketose-isomerase (rxn15227_c0), EC 5.3.1.3
   D-Arabinose <=> alpha-D-Ribulose  (cytosol)
   Genes: NZ_CP035385_1_1023074_1024849